One subsystem of AGORA 1.03 Eubacterium biforme DSM 3989, a genome-scale metabolic model of Eubacterium biforme DSM 3989: 13 reactions and 9 genes.

1. 1-deoxy-D-xylulose 5-phosphate synthase, EC 2.2.1.7
   Glyceraldehyde 3-phosphate + proton + pyruvate → carbon dioxide + 1-deoxy-D-xylulose 5-phosphate  (cytosol)
   Genes: 518637.5.peg.1272 or 518637.5.peg.1547

2. 1-deoxy-D-xylulose reductoisomerase, reversible
   1-deoxy-D-xylulose 5-phosphate + proton + Nicotinamide adenine dinucleotide phosphate - reduced ⇌ 2-C-methyl-D-erythritol 4-phosphate + Nicotinamide adenine dinucleotide phosphate  (cytosol)
   Genes: 518637.5.peg.859

3. 2-C-methyl-D-erythritol 4-phosphate cytidylyltransferase, EC 2.7.7.60
   2-C-methyl-D-erythritol 4-phosphate + CTP + proton → 4-(cytidine 5-diphospho)-2-C-methyl-D-erythritol + Diphosphate  (cytosol)
   Genes: 518637.5.peg.426

4. 4-(cytidine 5-diphospho)-2-C-methyl-D-erythritol kinase, EC 2.7.1.148
   4-(cytidine 5-diphospho)-2-C-methyl-D-erythritol + ATP → 2-phospho-4-(cytidine 5-diphospho)-2-C-methyl-D-erythritol + ADP + proton  (cytosol)
   Genes: 518637.5.peg.2128

5. 2-C-methyl-D-erythritol 2,4-cyclodiphosphate synthase, EC 4.6.1.12
   2-phospho-4-(cytidine 5-diphospho)-2-C-methyl-D-erythritol → 2-C-methyl-D-erythritol 2,4-cyclodiphosphate + CMP  (cytosol)
   Genes: 518637.5.peg.356

6. 2C-methyl-D-erythritol 2,4 cyclodiphosphate dehydratase
   2-C-methyl-D-erythritol 2,4-cyclodiphosphate + Nicotinamide adenine dinucleotide - reduced → 1-hydroxy-2-methyl-2-(E)-butenyl 4-diphosphate + Water + Nicotinamide adenine dinucleotide  (cytosol)
   Genes: 518637.5.peg.1200

7. 1-hydroxy-2-methyl-2-(E)-butenyl 4-diphosphate reductase (dmpp), EC 1.17.1.2
   1-hydroxy-2-methyl-2-(E)-butenyl 4-diphosphate + proton + Nicotinamide adenine dinucleotide - reduced → Dimethylallyl diphosphate + Water + Nicotinamide adenine dinucleotide  (cytosol)
   Genes: 518637.5.peg.1197

8. 4-hydroxy-3-methylbut-2-enyl diphosphate reductase (NADP), reversible
   1-hydroxy-2-methyl-2-(E)-butenyl 4-diphosphate + proton + Nicotinamide adenine dinucleotide phosphate - reduced ⇌ Dimethylallyl diphosphate + Water + Nicotinamide adenine dinucleotide phosphate  (cytosol)
   Genes: 518637.5.peg.1197

9. 1-hydroxy-2-methyl-2-(E)-butenyl 4-diphosphate reductase (ipdp), EC 1.17.1.2
   1-hydroxy-2-methyl-2-(E)-butenyl 4-diphosphate + proton + Nicotinamide adenine dinucleotide - reduced → Water + Isopentenyl diphosphate + Nicotinamide adenine dinucleotide  (cytosol)
   Genes: 518637.5.peg.1197

10. geranylgeranyltranstransferase, EC 2.5.1.81
   2-trans,6-trans,10-trans-geranylgeranyl diphosphate(3-) + Isopentenyl diphosphate → all-trans-Pentaprenyl diphosphate + Diphosphate  (cytosol)
   Genes: 518637.5.peg.1855

11. trans-pentaprenyltranstransferase, EC 2.5.1.-
   Isopentenyl diphosphate + all-trans-Pentaprenyl diphosphate → all-trans-Hexaprenyl diphosphate + Diphosphate  (cytosol)
   Genes: 518637.5.peg.1855

12. trans-hexaprenyltranstransferase, EC 2.5.1.-
   all-trans-Hexaprenyl diphosphate + Isopentenyl diphosphate → all-trans-Heptaprenyl diphosphate + Diphosphate  (cytosol)
   Genes: 518637.5.peg.1855

13. isopentenyl-diphosphateNAD(P)+ oxidoreductase
   1-hydroxy-2-methyl-2-(E)-butenyl 4-diphosphate + proton + Nicotinamide adenine dinucleotide phosphate - reduced → Water + Isopentenyl diphosphate + Nicotinamide adenine dinucleotide phosphate  (cytosol)
   Genes: 518637.5.peg.1197

Subsystem: Terpenoid backbone biosynthesis